Cardiolipin Biosynthesis CL(18:1(9Z)/22:5(4Z,7Z,10Z,13Z,16Z)/18:0/20:3(11Z,14Z,17Z)) (PW299028)

Organism: Mus musculus
Category: Metabolic
Propagated by homology from PW217654

Reactions among these elements:
1. Dihydroxyacetone phosphate + NADH => Glycerol 3-phosphate + NAD; catalyst: Glycerol-3-phosphate dehydrogenase [NAD(+)], cytoplasmic (Gpd1)
2. Oleoyl-CoA + Glycerol 3-phosphate => Coenzyme A + LysoPA(18:1(9Z)/0:0); catalyst: Glycerol-3-phosphate acyltransferase (Gpam), glycerol-3-phosphate acyltransferase
3. LysoPA(18:1(9Z)/0:0) + Osbondoyl-CoA => PA(18:1(9Z)/22:5(4Z,7Z,10Z,13Z,16Z)) + Coenzyme A; catalyst: 1-Acyl-sn-glycerol-3-phosphate acyltransferase epsilon (Agpat5)
4. Cytidine triphosphate + PA(18:1(9Z)/22:5(4Z,7Z,10Z,13Z,16Z)) => Pyrophosphate + CDP-DG(18:1(9Z)/22:5(4Z,7Z,10Z,13Z,16Z)); catalyst: Phosphatidate cytidylyltransferase 2 (Cds2)
5. CDP-DG(18:1(9Z)/22:5(4Z,7Z,10Z,13Z,16Z)) + Glycerol 3-phosphate => PGP(18:1(9Z)/22:5(4Z,7Z,10Z,13Z,16Z)) + Cytidine monophosphate; catalyst: CDP-diacylglycerol--glycerol-3-phosphate 3-phosphatidyltransferase, mitochondrial (Pgs1)

Proteins:
Glycerol-3-phosphate dehydrogenase [NAD(+)], cytoplasmic (Gpd1, P13707); Glycerol-3-phosphate dehydrogenase [NAD(+)], cytoplasmic (Gpd1, Q5DTS5); 1-Acyl-sn-glycerol-3-phosphate acyltransferase epsilon (Agpat5, Q9D1E8); 1-acyl-sn-glycerol-3-phosphate acyltransferase epsilon (Agpat5, Q8CGN6); Phosphatidate cytidylyltransferase 2 (Cds2, Q99L43); Phosphatidate cytidylyltransferase 2 (Cds2, Q6NSU1); CDP-diacylglycerol--glycerol-3-phosphate 3-phosphatidyltransferase, mitochondrial (Pgs1, Q8BHF7); CDP-diacylglycerol--glycerol-3-phosphate 3-phosphatidyltransferase, mitochondrial (Pgs1, Q8R4R7); Phosphatidylglycerophosphatase and protein-tyrosine phosphatase 1 (Ptpmt1, Q66GT5); Phosphatidylglycerophosphatase and protein-tyrosine phosphatase 1 (Ptpmt1, Q9D622); Glycerol-3-phosphate acyltransferase; Cardiolipin synthase

Genes in the diagram:
Gpam, Crls1

Metabolites:
CDP-DG(18:1(9Z)/22:5(4Z,7Z,10Z,13Z,16Z)); Coenzyme A; Cytidine monophosphate; Cytidine triphosphate; Dihydroxyacetone phosphate; Glycerol 3-phosphate; Hydrogen Ion; LysoPA(18:1(9Z)/0:0); NAD; NADH; Oleoyl-CoA; Osbondoyl-CoA; PA(18:1(9Z)/22:5(4Z,7Z,10Z,13Z,16Z)); PG(16:0/16:0); PGP(18:1(9Z)/22:5(4Z,7Z,10Z,13Z,16Z)); Phosphate; Pyrophosphate; Water

Description:
Cardiolipin (CL) is an important component of the inner mitochondrial membrane where it constitutes about 20% of the total lipid composition. It is essential for the optimal function of numerous enzymes that are involved in mitochondrial energy metabolism (Wikipedia). Cardiolipin biosynthesis occurs mainly in the mitochondria, but there also exists an alternative synthesis route for CDP-diacylglycerol that takes place in the endoplasmic reticulum. This second route may supplement this pathway. All membrane-localized enzymes are coloured dark green in the image. First, dihydroxyacetone phosphate (or glycerone phosphate) from glycolysis is used by the cytosolic enzyme glycerol-3-phosphate dehydrogenase [NAD(+)] to synthesize sn-glycerol 3-phosphate. Second, the mitochondrial outer membrane enzyme glycerol-3-phosphate acyltransferase esterifies an acyl-group to the sn-1 position of sn-glycerol 3-phosphate to form 1-acyl-sn-glycerol 3-phosphate (lysophosphatidic acid or LPA). Third, the enzyme 1-acyl-sn-glycerol-3-phosphate acyltransferase converts LPA into phosphatidic acid (PA or 1,2-diacyl-sn-glycerol 3-phosphate) by esterifying an acyl-group to the sn-2 position of the glycerol backbone. PA is then transferred to the inner mitochondrial membrane to continue cardiolipin synthesis. Fourth, magnesium-dependent phosphatidate cytidylyltransferase catalyzes the conversion of PA into CDP-diacylglycerol. Fifth, CDP-diacylglycerol--glycerol-3-phosphate 3-phosphatidyltransferase synthesizes phosphatidylglycerophosphate (PGP). Sixth, phosphatidylglycerophosphatase and protein-tyrosine phosphatase dephosphorylates PGP to form phosphatidylglycerol (PG). Last, cardiolipin synthase catalyzes the synthesis of cardiolipin by transferring a phosphatidyl group from a second CDP-diacylglycerol to PG. It requires a divalent metal cation cofactor.